AGORA2 Acinetobacter baumannii AB 909 02 7: Sulfur metabolism
Organism: Acinetobacter baumannii AB 909 02 7
8 reactions and 11 genes.

- Menaquinol 8 + Phosphoadenosine phosphosulfate -> 2 H+ + Menaquinone 8 + adenosine 3,5-bismonophosphate(4-) + Sulfite in the cytosol. Adenosine phosphosulfate reductase (Menaquinol) (EC 1.8.4.8), encoded by 1221270.3.929_12.peg.
- AMP + FAD + 2 H+ + Sulfite <-> 5-adenylyl sulfate(2-) + FADH2 in the cytosol. AMP,sulfite:(FAD) oxidoreductase (EC 1.8.99.2), encoded by B766_RS0118720 and B766_RS0118715. MetaNetX MNXR85785.
- 5 H+ + 3 NADPH + Sulfite -> 3 H2O + Hydrogen sulfide + 3 NADP+ in the cytosol. sulfite reductase (NADPH2) (EC 1.8.1.2), encoded by 1221270.3.555_14.peg.
- ATP + GTP + H2O + sulfate -> 5-adenylyl sulfate(2-) + GDP + phosphate + Diphosphate in the cytosol. Sulfate adenyltransferase (EC 2.7.7.4), encoded by B766_RS0114450 and B766_RS0114445. MetaNetX MNXR69878.
- 2-Oxoglutarate + O2 + Taurine -> Aminoacetaldehyde + CO2 + H+ + Sulfite + Succinate in the cytosol. Taurine dioxygenase (EC 1.14.11.17), encoded by B766_RS0103545. MetaNetX MNXR69939.
- Reduced FMN + O2 + Taurine -> Aminoacetaldehyde + FMN + H2O + H+ + Sulfite in the cytosol. FMN-dependent monooxygenase taurine, encoded by B766_RS0102375. MetaNetX MNXR82821.
- H2O + Phosphoadenosine phosphosulfate + Reduced thioredoxin -> AMP + 2 H+ + phosphate + Sulfite + Oxidized thioredoxin in the cytosol. AMP,sulfite:thioredoxin-disulfide oxidoreductase(adenosine-5-phosphosulfate-forming) (EC 1.8.4.10), encoded by B766_RS0104795 and B766_RS0104795. MetaNetX MNXR81713.
- H+ + NADPH + Oxidized thioredoxin <-> NADP+ + Reduced thioredoxin in the cytosol. Thioredoxin reductase (EC 1.8.1.9), encoded by B766_RS0115865 or B766_RS0113675. MetaNetX MNXR84310.

Genes: B766_RS0118720, B766_RS0118715, 1221270.3.929_12.peg, B766_RS0104795, B766_RS0114450, B766_RS0114445, 1221270.3.555_14.peg, B766_RS0103545, B766_RS0102375, B766_RS0115865, B766_RS0113675